Citrate cycle (TCA cycle) - Staphylococcus aureus subsp. aureus T0131 (MRSA)
KEGG pathway sut00020
Organism: Staphylococcus aureus subsp. aureus T0131 (MRSA) (Prokaryotes > Bacteria > Bacilli > Staphylococcus)
Projected from a reference pathway through KEGG orthologs, so not all of it need apply to this organism.
Class: Metabolism > Carbohydrate metabolism

The citrate cycle (TCA cycle, Krebs cycle) is an important aerobic pathway for the final steps of the oxidation of carbohydrates and fatty acids. The cycle starts with acetyl-CoA, the activated form of acetate, derived from glycolysis and pyruvate oxidation for carbohydrates and from beta oxidation of fatty acids. The two-carbon acetyl group in acetyl-CoA is transferred to the four-carbon compound of oxaloacetate to form the six-carbon compound of citrate. In a series of reactions two carbons in citrate are oxidized to CO2 and the reaction pathway supplies NADH for use in the oxidative phosphorylation and other metabolic processes. The pathway also supplies important precursor metabolites including 2-oxoglutarate. At the end of the cycle the remaining four-carbon part is transformed back to oxaloacetate. According to the genome sequence data, many organisms seem to lack genes for the full cycle, but contain genes for specific segments.

Citrate cycle (TCA cycle, Krebs cycle) (module M00009, complete in this genome):
(1) Acetyl-CoA + Oxaloacetate <=> Citrate. Citrate + CoA <=> Acetyl-CoA + H2O + Oxaloacetate (R00351, EC 2.3.3.1, 2.3.3.5). Catalysed by citrate synthase: SAT0131_01797.
(2) Citrate <=> Isocitrate. Citrate <=> cis-Aconitate + H2O (R01325, EC 4.2.1.3). Catalysed by aconitate hydratase: SAT0131_01421. Then: Isocitrate <=> cis-Aconitate + H2O (R01900, EC 4.2.1.3). Catalysed by aconitate hydratase: SAT0131_01421. Alternatively: Citrate <=> Isocitrate (R01324, EC 4.2.1.3). Catalysed by aconitate hydratase: SAT0131_01421.
(3) Isocitrate => 2-Oxoglutarate. Isocitrate + NADP+ <=> Oxalosuccinate + NADPH + H+ (R01899, EC 1.1.1.42). Catalysed by isocitrate dehydrogenase: SAT0131_01796. Then: Oxalosuccinate <=> 2-Oxoglutarate + CO2 (R00268, EC 1.1.1.42). Catalysed by isocitrate dehydrogenase: SAT0131_01796. Alternatively: Isocitrate + NADP+ <=> 2-Oxoglutarate + CO2 + NADPH + H+ (R00267, EC 1.1.1.42). Catalysed by isocitrate dehydrogenase: SAT0131_01796.
(4) 2-Oxoglutarate + Enzyme N6-(lipoyl)lysine => [Dihydrolipoyllysine-residue succinyltransferase] S-succinyldihydrolipoyllysine. 2-Oxoglutarate + Thiamin diphosphate <=> 3-Carboxy-1-hydroxypropyl-ThPP + CO2 (R00621, EC 1.2.4.2). Catalysed by 2-oxoglutarate dehydrogenase E1 component: SAT0131_01491. Then: 3-Carboxy-1-hydroxypropyl-ThPP + Enzyme N6-(lipoyl)lysine <=> [Dihydrolipoyllysine-residue succinyltransferase] S-succinyldihydrolipoyllysine + Thiamin diphosphate (R03316, EC 1.2.4.2). Catalysed by 2-oxoglutarate dehydrogenase E1 component: SAT0131_01491. Alternatively: 2-Oxoglutarate + Enzyme N6-(lipoyl)lysine <=> [Dihydrolipoyllysine-residue succinyltransferase] S-succinyldihydrolipoyllysine + CO2 (R01700, EC 1.2.4.2). Catalysed by 2-oxoglutarate dehydrogenase E1 component: SAT0131_01491.
(5) [Dihydrolipoyllysine-residue succinyltransferase] S-succinyldihydrolipoyllysine <=> Succinyl-CoA + Enzyme N6-(dihydrolipoyl)lysine. Succinyl-CoA + Enzyme N6-(dihydrolipoyl)lysine <=> CoA + [Dihydrolipoyllysine-residue succinyltransferase] S-succinyldihydrolipoyllysine (R02570, EC 2.3.1.61). Catalysed by 2-oxoglutarate dehydrogenase E2 component (dihydrolipoamide succinyltransferase): SAT0131_01490.
(6) Enzyme N6-(dihydrolipoyl)lysine <=> Enzyme N6-(lipoyl)lysine. Enzyme N6-(dihydrolipoyl)lysine + NAD+ <=> Enzyme N6-(lipoyl)lysine + NADH + H+ (R07618, EC 1.8.1.4). Catalysed by dihydrolipoyl dehydrogenase: SAT0131_01134, SAT0131_01612.
Alternative to steps 4-5: 2-Oxoglutarate <=> Succinyl-CoA. 2 Reduced ferredoxin + Succinyl-CoA + CO2 + 2 H+ <=> 2 Oxidized ferredoxin + 2-Oxoglutarate + CoA (R01197, EC 1.2.7.11, 1.2.7.3). Catalysed by 2-oxoglutarate/2-oxoacid ferredoxin oxidoreductase subunit alpha: SAT0131_01345; 2-oxoglutarate/2-oxoacid ferredoxin oxidoreductase subunit beta: SAT0131_01346.
(7) Succinyl-CoA <=> Succinate. ATP + Succinate + CoA <=> ADP + Orthophosphate + Succinyl-CoA (R00405, EC 6.2.1.5). Catalysed by succinyl-CoA synthetase alpha subunit: SAT0131_01296; succinyl-CoA synthetase beta subunit: SAT0131_01295.
(8) Succinate <=> Fumarate. Quinone + Succinate <=> Hydroquinone + Fumarate (R02164, EC 1.3.5.1). Catalysed by succinate dehydrogenase flavoprotein subunit: SAT0131_01191; succinate dehydrogenase iron-sulfur subunit: SAT0131_01192; succinate dehydrogenase cytochrome b subunit: SAT0131_01189.
(9) Fumarate <=> (S)-Malate. (S)-Malate <=> Fumarate + H2O (R01082, EC 4.2.1.2). Catalysed by fumarate hydratase, class II: SAT0131_01971.
(10) (S)-Malate => Oxaloacetate. (S)-Malate + Quinone <=> Oxaloacetate + Hydroquinone (R00361, EC 1.1.5.4). Catalysed by malate dehydrogenase (quinone): SAT0131_02554, SAT0131_02839.

Pyruvate oxidation, pyruvate => acetyl-CoA (module M00307, complete in this genome):
(1) Pyruvate + Thiamin diphosphate => 2-(alpha-Hydroxyethyl)thiamine diphosphate. Pyruvate + Thiamin diphosphate <=> 2-(alpha-Hydroxyethyl)thiamine diphosphate + CO2 (R00014, EC 1.2.4.1). Catalysed by pyruvate dehydrogenase E1 component subunit alpha: SAT0131_01130; pyruvate dehydrogenase E1 component subunit beta: SAT0131_01131.
(2) 2-(alpha-Hydroxyethyl)thiamine diphosphate + Enzyme N6-(lipoyl)lysine <=> [Dihydrolipoyllysine-residue acetyltransferase] S-acetyldihydrolipoyllysine + Thiamin diphosphate (R03270, EC 1.2.4.1). Catalysed by pyruvate dehydrogenase E1 component subunit alpha: SAT0131_01130; pyruvate dehydrogenase E1 component subunit beta: SAT0131_01131.
(3) [Dihydrolipoyllysine-residue acetyltransferase] S-acetyldihydrolipoyllysine <=> Acetyl-CoA + Enzyme N6-(dihydrolipoyl)lysine. Acetyl-CoA + Enzyme N6-(dihydrolipoyl)lysine <=> CoA + [Dihydrolipoyllysine-residue acetyltransferase] S-acetyldihydrolipoyllysine (R02569, EC 2.3.1.12). Catalysed by pyruvate dehydrogenase E2 component (dihydrolipoyllysine-residue acetyltransferase): SAT0131_01132.
Alternative to steps 1-3: Pyruvate => Acetyl-CoA. Pyruvate + CoA + NAD+ <=> Acetyl-CoA + CO2 + NADH + H+ (R00209, EC 1.2.1.104). Catalysed by pyruvate dehydrogenase E1 component subunit alpha: SAT0131_01130; pyruvate dehydrogenase E1 component subunit beta: SAT0131_01131; dihydrolipoyl dehydrogenase: SAT0131_01134, SAT0131_01612; pyruvate dehydrogenase E2 component (dihydrolipoyllysine-residue acetyltransferase): SAT0131_01132. Alternatively: 2 Reduced ferredoxin + Acetyl-CoA + CO2 + 2 H+ <=> 2 Oxidized ferredoxin + Pyruvate + CoA (R01196, EC 1.2.7.11). Catalysed by 2-oxoglutarate/2-oxoacid ferredoxin oxidoreductase subunit alpha: SAT0131_01345; 2-oxoglutarate/2-oxoacid ferredoxin oxidoreductase subunit beta: SAT0131_01346.
(4) Enzyme N6-(dihydrolipoyl)lysine <=> Enzyme N6-(lipoyl)lysine. Reaction R07618 (SAT0131_01134, SAT0131_01612), as in step 6 of module M00009.

Further reactions:
Oxaloacetate => Phosphoenolpyruvate. ATP + Oxaloacetate <=> ADP + Phosphoenolpyruvate + CO2 (R00341, EC 4.1.1.49). Catalysed by phosphoenolpyruvate carboxykinase (ATP): SAT0131_01905.
Pyruvate => Oxaloacetate. ATP + Pyruvate + HCO3- <=> ADP + Orthophosphate + Oxaloacetate (R00344, EC 6.4.1.1). Catalysed by pyruvate carboxylase: SAT0131_01153.

Modules complete in this genome:
Citrate cycle, first carbon oxidation, oxaloacetate => 2-oxoglutarate (M00010)
Citrate cycle, second carbon oxidation, 2-oxoglutarate => oxaloacetate (M00011)
Gluconeogenesis, oxaloacetate => fructose-6P (M00003)
Citrate cycle (TCA cycle, Krebs cycle) (M00009)
Pyruvate oxidation, pyruvate => acetyl-CoA (M00307)
